Pentose phosphate pathway in Megasphaera micronuciformis F0359
Subsystem of EMBL GEMs Megasphaera micronuciformis F0359, a genome-scale metabolic model of Megasphaera micronuciformis F0359. It holds 7 reactions and 6 genes.
The model file names no subsystems; reactions are grouped by the subsystem or pathway that their identifiers have in BiGG, VMH, KEGG or MetaCyc, so a group may be only a fragment of its pathway.

1. Phosphogluconate dehydrogenase, EC 1.1.1.44
   6-Phospho-D-gluconate + NADP+ => CO2 + NADPH + D-Ribulose 5-phosphate  (cytosol)
   Genes: WP_006942219.1

2. Ribulose 5-phosphate 3-epimerase, EC 5.1.3.1
   D-Ribulose 5-phosphate <=> D-Xylulose 5-phosphate  (cytosol)
   Genes: WP_006942543.1

3. Transketolase, EC 2.2.1.1
   Alpha-D-Ribose 5-phosphate + D-Xylulose 5-phosphate <=> Glyceraldehyde 3-phosphate + Sedoheptulose 7-phosphate  (cytosol)
   Genes: WP_006942017.1 and WP_006942018.1

4. Transketolase, EC 2.2.1.1
   D-Erythrose 4-phosphate + D-Xylulose 5-phosphate <=> D-Fructose 6-phosphate + Glyceraldehyde 3-phosphate  (cytosol)
   Genes: WP_006942017.1 and WP_006942018.1

5. Phosphofructokinase (s7p), EC 2.7.1.11
   ATP + Sedoheptulose 7-phosphate => ADP + H+ + Sedoheptulose 1,7-bisphosphate  (cytosol)
   Genes: WP_006942767.1

6. Sedoheptulose 1,7-bisphosphate D-glyceraldehyde-3-phosphate-lyase, EC 4.1.2.13
   Sedoheptulose 1,7-bisphosphate <=> Dihydroxyacetone phosphate + D-Erythrose 4-phosphate  (cytosol)

7. Ribose-5-phosphate isomerase, EC 5.3.1.6
   Alpha-D-Ribose 5-phosphate <=> D-Ribulose 5-phosphate  (cytosol)
   Genes: WP_040773538.1

Genes: WP_006942219.1, WP_006942767.1, WP_006942543.1, WP_040773538.1, WP_006942017.1, WP_006942018.1